MegaModel for ASV00007 from 2 GCFs (ModelSEED/ProjectNotebooks): Alternate Carbon Metabolism
Organism: an organism or community that the file does not name
32 reactions and 36 genes.
The model file names no subsystems; reactions are grouped by the subsystem or pathway that their identifiers have in BiGG, VMH, KEGG or MetaCyc, so a group may be only a fragment of its pathway.

1. arabinose-5-phosphate isomerase, EC 5.3.1.13
   D-ribulose 5-phosphate(2-) <-> D-Arabinose 5-phosphate  (cytosol)
   Genes: Akkermansia_muciniphila_YL44__.RAST.CDS.2193

2. N-Acetylglucosamine-6-Phosphate Deacetylase, EC 3.5.1.25
   N-acetyl-D-glucosamine 6-phosphate(2-) + H2O -> D-Glucosamine 6-phosphate + Acetate  (cytosol)
   Genes: Akkermansia_muciniphila_YL44__.RAST.CDS.66

3. Glucosamine-6-Phosphate Deaminase, EC 3.5.99.6
   D-Glucosamine 6-phosphate + H2O -> D-Fructose 6-phosphate + Ammonium  (cytosol)
   Genes: Akkermansia_muciniphila_YL44__.RAST.CDS.1116

4. Mannose-6-Phosphate Isomerase, EC 5.3.1.8
   D-Mannose 6-phosphate <-> D-Fructose 6-phosphate  (cytosol)
   Genes: Akkermansia_muciniphila_YL44__.RAST.CDS.445

5. alcohol dehydrogenase (glycerol), EC 1.1.1.1
   D-Glyceraldehyde + H+ + NADH <-> Glycerol + NAD+  (cytosol)
   Genes: Akkermansia_muciniphila_YL44__.RAST.CDS.1217

6. alcohol dehydrogenase (butanol), EC 1.1.1.-
   butanol + NAD+ <-> Butanal + H+ + NADH  (cytosol)
   Genes: Akkermansia_muciniphila_YL44__.RAST.CDS.772 and unknown gene

7. Amylomaltase (maltotriose), EC 2.4.1.25
   Maltose + maltotriose -> D-glucose + Maltotetraose  (cytosol)
   Genes: Akkermansia_muciniphila_YL44__.RAST.CDS.836

8. Amylomaltase (maltotetraose), EC 2.4.1.25
   Maltose + Maltotetraose -> maltopentaose + D-glucose  (cytosol)
   Genes: Akkermansia_muciniphila_YL44__.RAST.CDS.836

9. Amylomaltase (maltopentaose), EC 2.4.1.25
   Maltose + maltopentaose -> Maltohexaose + D-glucose  (cytosol)
   Genes: Akkermansia_muciniphila_YL44__.RAST.CDS.836

10. Amylomaltase (maltohexaose), EC 2.4.1.25
   Maltose + Maltohexaose -> maltoheptaose + D-glucose  (cytosol)
   Genes: Akkermansia_muciniphila_YL44__.RAST.CDS.836

11. Deoxyribokinase, EC 2.7.1.15
   2-deoxy-D-ribose + ATP -> 2-deoxy-D-ribose 5-phosphate(2-) + ADP + H+  (cytosol)
   Genes: Akkermansia_muciniphila_YL44__.RAST.CDS.1220

12. L-fucose isomerase, EC 5.3.1.25
   L-fucose <-> L-fuculose  (cytosol)
   Genes: Akkermansia_muciniphila_YL44__.RAST.CDS.1128

13. L-fuculokinase, EC 2.7.1.51
   ATP + L-fuculose -> L-Fuculose 1-phosphate + ADP + H+  (cytosol)
   Genes: Akkermansia_muciniphila_YL44__.RAST.CDS.1126

14. L-fuculose 1-phosphate aldolase, EC 4.1.2.17
   L-Fuculose 1-phosphate <-> (S)-lactaldehyde + Dihydroxyacetone phosphate  (cytosol)

15. Alkaline Phosphatase, EC 3.1.3.1
   Dihydroxyacetone phosphate + H2O -> glycerone + phosphate  (cytosol)
   Genes: Akkermansia_muciniphila_YL44__.RAST.CDS.2672

16. lacaldehyde reductase (S-propane-1,2-diol forming), EC 1.1.1.77
   H+ + (S)-lactaldehyde + NADH <-> (S)-propane-1,2-diol + NAD+  (cytosol)

17. glycerol-3-phosphate dehydrogenase (NADP), EC 1.1.1.94
   Glycerol 3-phosphate + NADP+ -> Dihydroxyacetone phosphate + H+ + NADPH  (cytosol)
   Genes: Akkermansia_muciniphila_YL44__.RAST.CDS.2577

18. a-galactosidase (melibiose), EC 3.2.1.22
   Melibiose + H2O -> D-Galactose + D-glucose  (cytosol)
   Genes: Akkermansia_muciniphila_YL44__.RAST.CDS.371 or Akkermansia_muciniphila_YL44__.RAST.CDS.2654

19. Hexokinase (D-Fructose:ATP), EC 2.7.1.1, 2.7.1.4
   D-Fructose + ATP -> ADP + D-Fructose 6-phosphate + H+  (cytosol)
   Genes: Akkermansia_muciniphila_YL44__.RAST.CDS.1683

20. b-galactosidase, EC 3.2.1.23
   Lactose + H2O -> D-Galactose + D-glucose  (cytosol)
   Genes: Akkermansia_muciniphila_YL44__.RAST.CDS.881 or Akkermansia_muciniphila_YL44__.RAST.CDS.2213 or Akkermansia_muciniphila_YL44__.RAST.CDS.1937 or Akkermansia_muciniphila_YL44__.RAST.CDS.2616 or Akkermansia_muciniphila_YL44__.RAST.CDS.878 or Akkermansia_muciniphila_YL44__.RAST.CDS.902 or Akkermansia_muciniphila_YL44__.RAST.CDS.2502 or Akkermansia_muciniphila_YL44__.RAST.CDS.879

21. methylmalonyl-CoA epimerase, EC 5.1.99.1
   (R)-methylmalonyl-CoA(5-) <-> (S)-methylmalonyl-CoA(5-)  (cytosol)
   Genes: Akkermansia_muciniphila_YL44__.RAST.CDS.1825

22. Methylmalonyl Coenzyme A Decarboxylase, EC 4.1.1.9
   (S)-methylmalonyl-CoA(5-) + H+ -> Propanoyl-CoA + CO2  (cytosol)
   Genes: Akkermansia_muciniphila_YL44__.RAST.CDS.1829 or Akkermansia_muciniphila_YL44__.RAST.CDS.1826

23. Phosphate acetyltransferase, EC 2.3.1.8
   phosphate + Propanoyl-CoA -> CoA + Propanoyl phosphate  (cytosol)

24. Propionate kinase, EC 2.7.2.1
   Propanoyl phosphate + ADP <-> Propionate + ATP  (cytosol)

25. 2-Oxobutanoate formate lyase, EC 2.3.1.54
   2-Oxobutanoate + CoA -> Formate + Propanoyl-CoA  (cytosol)
   Genes: Akkermansia_muciniphila_YL44__.RAST.CDS.743

26. Phosphofructokinase, EC 2.7.1.11
   D-Tagatose 6-phosphate + ATP -> D-Tagatose 1,6-biphosphate + ADP + H+  (cytosol)
   Genes: Akkermansia_muciniphila_YL44__.RAST.CDS.1836 or Akkermansia_muciniphila_YL44__.RAST.CDS.673

27. Phosphoglycolate Phosphatase, EC 3.1.3.18
   2-phosphonatoglycolate(3-) + H2O -> glycolate + phosphate  (cytosol)
   Genes: Akkermansia_muciniphila_YL44__.RAST.CDS.2468 or Akkermansia_muciniphila_YL44__.RAST.CDS.2432 or Akkermansia_muciniphila_YL44__.RAST.CDS.1802

28. Phosphoglucomutase, EC 5.4.2.2, 5.4.2.5, 5.4.2.8
   D-Glucose 1-phosphate <-> D-Glucose 6-phosphate  (cytosol)

29. Phosphomannomutase, EC 5.4.2.8
   D-Mannose 1-phosphate <-> D-Mannose 6-phosphate  (cytosol)
   Genes: Akkermansia_muciniphila_YL44__.RAST.CDS.1775

30. Ribokinase, EC 2.7.1.15
   D-ribose + ATP -> ADP + H+ + alpha-D-Ribose 5-phosphate  (cytosol)
   Genes: Akkermansia_muciniphila_YL44__.RAST.CDS.1220

31. Alpha, Alpha-Trehalase, EC 3.2.1.28
   Trehalose + H2O -> 2 D-glucose  (cytosol)
   Genes: Akkermansia_muciniphila_YL44__.RAST.CDS.464

32. UDPglucose 4-Epimerase, EC 5.1.3.2
   UDPglucose <-> UDP-D-galactose(2-)  (cytosol)
   Genes: Akkermansia_muciniphila_YL44__.RAST.CDS.1630 or Akkermansia_muciniphila_YL44__.RAST.CDS.275